2702.105 (emmamglass/bacterialvaginosis_interactions): Alanine, aspartate and glutamate metabolism
Organism: Gardnerella vaginalis
10 reactions and 13 genes.
The model file names no subsystems; reactions are grouped by the subsystem or pathway that their identifiers have in BiGG, VMH, KEGG or MetaCyc, so a group may be only a fragment of its pathway.
Identifiers like gvg:HMPREF0421_20588 are KEGG genes, often of other species, which seem to stand in for this genome's matching genes.

- Citrulline + ATP + L-Aspartate -> PPi + AMP + 2 H+ + L-Argininosuccinate in the cytosol. ARGSS (EC 6.3.4.5), encoded by gvg:HMPREF0421_20588.
- L-Argininosuccinate <-> L-Arginine + Fumarate in the cytosol. 2-(Nomega-L-arginino)succinate arginine-lyase (fumarate-forming) (EC 4.3.2.1), encoded by gvg:HMPREF0421_20589.
- 1-Pyrroline-5-carboxylate + 2 H2O + NAD <-> NADH + L-Glutamate + H+ in the cytosol. (S)-1-Pyrroline-5-Carboxylate:Nad+ Oxidoreductase (EC 1.5.1.12), no gene assigned.
- 2-Oxoglutarate + L-Alanine <-> Pyruvate + L-Glutamate in the cytosol. ALT (EC 2.6.1.2), encoded by gvg:HMPREF0421_20798 or gvg:HMPREF0421_20226.
- NADP + 2 L-Glutamate <-> NADPH + 2-Oxoglutarate + L-Glutamine + H+ in the cytosol. GOGAT (EC 1.4.1.13), encoded by dps:DP0632 or pho:PH0876.
- H2O + NADP + L-Glutamate <-> NADPH + NH3 + 2-Oxoglutarate + H+ in the cytosol. Glutamate Dehydrogenase 2 (EC 1.4.1.3, 1.4.1.4), encoded by dps:DP0632 or pho:PH0876.
- 2-Oxoglutarate + L-Aspartate <-> L-Glutamate + Oxaloacetate in the cytosol. 2-oxoglutarate-glutamate aminotransferase (EC 2.6.1.1), encoded by gvg:HMPREF0421_20325.
- ATP + NH3 + L-Glutamate -> ADP + Phosphate + L-Glutamine + H+ in the cytosol. Glutamate-Ammonia Ligase (EC 6.3.1.2), encoded by gvg:HMPREF0421_20432 or gvg:HMPREF0421_20521.
- H2O + L-Glutamine -> NH3 + L-Glutamate in the cytosol. GLUN (EC 3.5.1.2, 3.5.1.38, 6.3.5.4), encoded by haxi:HAALTHF_04080n or gvg:HMPREF0421_20757 or gvg:HMPREF0421_20758.
- L-Glutamine + D-fructose-6-phosphate <-> L-Glutamate + D-Glucosamine phosphate in the cytosol. Glucosamine--Fructose-6-Phosphate Aminotransferase (Isomerizing) (EC 2.6.1.16), encoded by gvg:HMPREF0421_20924.

Genes: haxi:HAALTHF_04080n, gvg:HMPREF0421_20757, gvg:HMPREF0421_20758, gvg:HMPREF0421_20798, gvg:HMPREF0421_20226, dps:DP0632, pho:PH0876, gvg:HMPREF0421_20432, gvg:HMPREF0421_20521, gvg:HMPREF0421_20589, gvg:HMPREF0421_20924, gvg:HMPREF0421_20325, gvg:HMPREF0421_20588